Spirodela_polyrhiza_SEED_model (dengxiao01/model_contorl): Pyruvate metabolism
Organism: Spirodela polyrhiza
6 reactions and 6 genes.
The model file names no subsystems; reactions are grouped by the subsystem or pathway that their identifiers have in BiGG, VMH, KEGG or MetaCyc, so a group may be only a fragment of its pathway.

1. S malate NAD plus oxidoreductase decarboxylating m0, EC 1.1.1.38, 1.1.1.39
   NAD + L-Malate => NADH + CO2 + Pyruvate  (mitochondria_0)
   Genes: Spipo1G0035400 or Spipo5G0057800

2. (S)-Malate:NADP+ oxidoreductase(oxaloacetate-decarboxylating), EC 1.1.1.40
   NADP + L-Malate => NADPH + CO2 + Pyruvate  (stroma_0)
   Genes: Spipo21G0034900 or Spipo8G0040800

3. ATP pyruvate phosphate phosphotransferase d0, EC 2.7.9.1
   ATP + Phosphate + Pyruvate => PPi + AMP + Phosphoenolpyruvate + 2 H+  (stroma_0)
   Genes: Spipo3G0047400

4. acetyl CoA glyoxylate C acetyltransferase thioester hydrolysing carboxymethyl forming, EC 2.3.3.9, 4.1.3.2
   H2O + Acetyl-CoA + Glyoxalate => CoA + H+ + L-Malate  (cytosol_0)
   Genes: Spipo9G0054500

5. (S)-Malate:NADP+ oxidoreductase(oxaloacetate-decarboxylating), EC 1.1.1.40
   NADP + L-Malate => NADPH + CO2 + Pyruvate  (cytosol_0)
   Genes: Spipo21G0034900 or Spipo8G0040800

6. ATP:pyruvate,water phosphotransferase, EC 2.7.9.2
   H2O + ATP + Pyruvate => Phosphate + AMP + Phosphoenolpyruvate + 3 H+  (cytosol_0)
   Genes: unknown gene

Genes: Spipo3G0047400, Spipo1G0035400, Spipo5G0057800, Spipo21G0034900, Spipo8G0040800, Spipo9G0054500